One subsystem of 1263013.0 (lanl/friendlyNets), a genome-scale metabolic model of Firmicutes bacterium CAG:240: 7 reactions and 9 genes.
The model file names no subsystems; reactions are grouped by the subsystem or pathway that their identifiers have in BiGG, VMH, KEGG or MetaCyc, so a group may be only a fragment of its pathway.

1. ATP:(R)-glycerate 2-phosphotransferase, EC 2.7.1.-, 2.7.1.165, 2.7.1.31
   Glycerate + ATP -> ADP + H+ + 2-Phospho-D-glycerate  (cytosol)
   Genes: CDB43926.1

2. 2-deoxy-D-ribose-5-phosphate acetaldehyde-lyase (D-glyceraldehyde-3-phosphate-forming), EC 4.1.2.4
   deoxyribose-5-phosphate <-> Acetaldehyde + Glyceraldehyde3-phosphate  (cytosol)
   Genes: CDB44471.1

3. Sedoheptulose-7-phosphate:D-glyceraldehyde-3-phosphate glycolaldehyde transferase, EC 2.2.1.1
   Sedoheptulose7-phosphate + Glyceraldehyde3-phosphate <-> ribose-5-phosphate + D-Xylulose5-phosphate  (cytosol)
   Genes: CDB43702.1 or CDB43456.1 or CDB43701.1 or CDB43455.1

4. D-ribose-5-phosphate aldose-ketose-isomerase, EC 5.3.1.6
   ribose-5-phosphate <-> D-Ribulose5-phosphate  (cytosol)
   Genes: CDB43230.1

5. D-Ribulose-5-phosphate 3-epimerase, EC 5.1.3.1
   D-Ribulose5-phosphate <-> D-Xylulose5-phosphate  (cytosol)
   Genes: CDB44062.1

6. ATP:D-ribose-5-phosphate diphosphotransferase, EC 2.7.6.1
   ATP + ribose-5-phosphate <-> AMP + H+ + PRPP  (cytosol)
   Genes: CDB43178.1

7. sedoheptulose-7-phosphate:D-glyceraldehyde-3-phosphate glyceronetransferase, EC 2.2.1.2
   D-fructose-6-phosphate + D-Erythrose4-phosphate -> Glyceraldehyde3-phosphate + Sedoheptulose7-phosphate  (cytosol)

Subsystem: Pentose phosphate pathway